One subsystem of Leptospira interrogans serovar Lai str. 56601 SEED model (ModelSEED/ProjectNotebooks), a genome-scale metabolic model of Leptospira interrogans serovar Lai str. 56601: 4 reactions and 6 genes.

1. Sedoheptulose-7-phosphate:D-glyceraldehyde-3-phosphate, EC 2.2.1.2
   Glyceraldehyde3-phosphate + Sedoheptulose7-phosphate <-> D-fructose-6-phosphate + D-Erythrose4-phosphate  (cytosol)
   Genes: peg.2286

2. D-Fructose 6-phosphate:D-glyceraldehyde-3-phosphate glycolaldehyde, EC 2.2.1.1
   D-fructose-6-phosphate + Glyceraldehyde3-phosphate <-> D-Xylulose5-phosphate + D-Erythrose4-phosphate  (cytosol)
   Genes: (peg.1585 and peg.1586) or (peg.2632) or (peg.3218)

3. D-Ribulose-5-phosphate 3-epimerase, EC 5.1.3.1
   D-Ribulose5-phosphate <-> D-Xylulose5-phosphate  (cytosol)
   Genes: peg.2394

4. Sedoheptulose-7-phosphate:D-glyceraldehyde-3-phosphate, EC 2.2.1.1
   Glyceraldehyde3-phosphate + Sedoheptulose7-phosphate <-> ribose-5-phosphate + D-Xylulose5-phosphate  (cytosol)
   Genes: (peg.1585 and peg.1586) or (peg.2632) or (peg.3218)

Subsystem: Pentose phosphate pathway